Ether lipid metabolism in Secundilactobacillus paracollinoides DSM 15502 = JCM 11969
Subsystem of Lactobacillus paracollinoides DSM 15502 = JCM 11969 (Tjmoutinho/Lactobacillus), a genome-scale metabolic model of Secundilactobacillus paracollinoides DSM 15502 = JCM 11969. It holds 4 reactions and 3 genes.
The model file names no subsystems; reactions are grouped by the subsystem or pathway that their identifiers have in BiGG, VMH, KEGG or MetaCyc, so a group may be only a fragment of its pathway.

- CDPcholine + 1-Alkyl-2-acylglycerol ⇌ CMP + H+ + 1-Radyl-2-acyl-sn-glycero-3-phosphocholine in the cytosol. rxn07266 (EC 2.7.8.2), encoded by 1423785_._3_._peg_._3533.
- CMP + 2 H+ + Plasmenylethanolamine ⇌ CDPethanolamine + 1-Alkenyl-2-acylglycerol in the cytosol. rxn07261 (EC 2.7.8.1), encoded by 1423785_._3_._peg_._3052 or 1423785_._3_._peg_._3053.
- CDPethanolamine + 1-Alkyl-2-acylglycerol ⇌ CMP + 2 H+ + 1-Alkyl-2-acylglycerophosphoethanolamine in the cytosol. CDPethanolamine:1-alkyl-2-acylglycerol ethanolaminephosphotransferase (EC 2.7.8.1), encoded by 1423785_._3_._peg_._3052 or 1423785_._3_._peg_._3053.
- CDPcholine + 1-Alkyl-2-acetyl-sn-glycerol ⇌ CMP + H+ + 2-Acetyl-1-alkyl-sn-glycero-3-phosphocholine in the cytosol. CDP-choline:1-alkyl-2-acetylglycerol cholinephosphotransferase (EC 2.7.8.2), encoded by 1423785_._3_._peg_._3533.

Genes: 1423785_._3_._peg_._3533, 1423785_._3_._peg_._3052, 1423785_._3_._peg_._3053